ptrich_4.1 (samseaver/Biochem_Informed_Mechanistic_Gradient_Opt): Vitamin B6 metabolism
Organism: an organism or community that the file does not name
10 reactions and 3 genes.
The model file names no subsystems; reactions are grouped by the subsystem or pathway that their identifiers have in BiGG, VMH, KEGG or MetaCyc, so a group may be only a fragment of its pathway.

reaction | equation | compartment | EC | gene rule | PMID
ATP:pyridoxal 5'-phosphotransferase | ATP + Pyridoxal → ADP + Pyridoxal phosphate + H+ | stroma | 2.7.1.35 | Potri.017G129000 | -
ATP:pyridoxal 5'-phosphotransferase | ADP + Pyridoxal phosphate + H+ → ATP + Pyridoxal | stroma | 2.7.1.35 | - | -
Pyridoxine:NADP+ 4-oxidoreductase | NADPH + H+ + Pyridoxal → NADP + Pyridoxol | stroma | 1.1.1.65 | - | -
Pyridoxine:NADP+ 4-oxidoreductase | NADP + Pyridoxol → NADPH + H+ + Pyridoxal | stroma | 1.1.1.65 | Potri.015G006900 | -
ATP:pyridoxal 5'-phosphotransferase | ATP + Pyridoxol → ADP + H+ + Pyridoxine phosphate | stroma | 2.7.1.-, 2.7.1.35 | Potri.017G129000 | -
Pyridoxine 5-phosphate:oxygen oxidoreductase (deaminating) | O2 + Pyridoxine phosphate → Pyridoxal phosphate + H2O2 | stroma | 1.4.3.5 | Potri.002G102600 | -
ATP:pyridoxal 5'-phosphotransferase | ADP + H+ + Pyridoxine phosphate → ATP + Pyridoxol | stroma | 2.7.1.-, 2.7.1.35 | - | -
Pyridoxamine-5'-phosphate:oxygen oxidoreductase (deaminating) | H2O + O2 + Pyridoxamine phosphate → NH3 + Pyridoxal phosphate + H2O2 | stroma | 1.4.3.5 | Potri.002G102600 | -
ATP:pyridoxal 5'-phosphotransferase | ATP + PM → ADP + H+ + Pyridoxamine phosphate | stroma | 2.7.1.35 | Potri.017G129000 | -
ATP:pyridoxal 5'-phosphotransferase | ADP + H+ + Pyridoxamine phosphate → ATP + PM | stroma | 2.7.1.35 | - | -

Genes: Potri.017G129000, Potri.002G102600, Potri.015G006900